MEint4252 (celawson87/reverseEcology): Peptidoglycan biosynthesis
Organism: an organism or community that the file does not name
6 reactions and 5 genes.
The model file names no subsystems; reactions are grouped by the subsystem or pathway that their identifiers have in BiGG, VMH, KEGG or MetaCyc, so a group may be only a fragment of its pathway.

reaction | equation | compartment | EC | gene rule | PMID
rxn03901_c: Undecaprenyl-diphosphate phosphohydrolase | Bactoprenyl diphosphate + H2O -> H+ + Phosphate + Undecaprenylphosphate | cytosol | 3.6.1.27 | MEint4252_CDS_1887 | -
rxn03904_c: UDPMurAc(oyl-L-Ala-D-gamma-Glu-L-Lys-D-Ala-D-Ala):undecaprenyl- | Undecaprenylphosphate + UDP-N-acetylmuramoyl-L-alanyl-D-glutamyl-6-carboxy-L-lysyl-D-alanyl- D-alanine <-> Undecaprenyl-diphospho-N-acetylmuramoyl-L-alanyl-D-glutamyl-meso-2-6-diaminopimeloyl-D-alanyl-D-alanine + UMP | cytosol | 2.7.8.13 | MEint4252_CDS_2096 or MEint4252_CDS_1700 | -
rxn03903_c: UDPMurAc(oyl-L-Ala-D-gamma-Glu-L-Lys-D-Ala-D-Ala):undecaprenyl- | Undecaprenylphosphate + UDPMurAc(oyl-L-Ala-D-gamma-Glu-L-Lys-D-Ala-D-Ala) <-> MurAc(oyl-L-Ala-D-gamma-Glu-L-Lys-D-Ala-D-Ala)-diphospho- undecaprenol + UMP | cytosol | 2.7.8.13 | MEint4252_CDS_2096 or MEint4252_CDS_1700 | -
rxn03933_c: UDP-N-acetylglucosamine-N-acetylmuramyl-(pentapeptide)pyrophosphoryl-undecaprenol N-acetylglucosamine transferase | UDP-N-acetylglucosamine + MurAc(oyl-L-Ala-D-gamma-Glu-L-Lys-D-Ala-D-Ala)-diphospho- undecaprenol <-> Undecaprenyl-diphospho-N-acetylmuramoyl-(N-acetylglucosamine)-L-alanyl-gamma-D-glutamyl-L-lysyl-D-alanyl-D-alanine + UDP | cytosol | 2.4.1.227 | MEint4252_CDS_2093 | -
rxn03407_c: Undecaprenyl-diphospho-N-acetylmuramoyl-(N-acetylglucosamine)- | ATP + Undecaprenyl-diphospho-N-acetylmuramoyl-(N-acetylglucosamine)-L-alanyl-gamma-D-glutamyl-L-lysyl-D-alanyl-D-alanine + NH3 -> Phosphate + ADP + Undecaprenyl-diphospho-N-acetylmuramoyl-(N-acetylglucosamine)-L-alanyl-D-isoglutaminyl-L-lysyl-D-alanyl-D-alanine + H+ | cytosol | 6.3.5.- | MEint4252_CDS_1587 | -
rxn03408_c: UDP-N-acetylglucosamine-N-acetylmuramyl-(pentapeptide)pyrophosphoryl-undecaprenol N-acetylglucosamine transferase | UDP-N-acetylglucosamine + Undecaprenyl-diphospho-N-acetylmuramoyl-L-alanyl-D-glutamyl-meso-2-6-diaminopimeloyl-D-alanyl-D-alanine <-> UDP + Undecaprenyl-diphospho-N-acetylmuramoyl--N-acetylglucosamine-L-ala-D-glu-meso-2-6-diaminopimeloyl-D-ala-D-ala | cytosol | 2.4.1.227 | MEint4252_CDS_2093 | -

Genes: MEint4252_CDS_1587, MEint4252_CDS_1887, MEint4252_CDS_2093, MEint4252_CDS_2096, MEint4252_CDS_1700